pol1_transposed_filled_constrained (YahyaFarooqi/AntiGEM): Transport, extracellular
Organism: Bacillus subtilis subsp. subtilis str. 168
8 reactions and 6 genes.
The model file names no subsystems; reactions are grouped by the subsystem or pathway that their identifiers have in BiGG, VMH, KEGG or MetaCyc, so a group may be only a fragment of its pathway.

- Acetate [extracellular space] + H+ [extracellular space] ⇌ Acetate [cytosol] + H+ [cytosol]. Acetate reversible transport via proton symport, no gene assigned. MetaNetX MNXR95429.
- CO2 [extracellular space] ⇌ CO2 [cytosol]. CO2 transporter via diffusion, no gene assigned. MetaNetX MNXR96810.
- Citrate [extracellular space] + H+ [extracellular space] ⇌ Citrate [cytosol] + H+ [cytosol]. Citrate reversible transport via symport, encoded by cimH [BSU38770] or yraO [BSU26860]. Rhea 32126, 32123; MetaNetX MNXR96746.
- H2O [extracellular space] ⇌ H2O [cytosol]. H2O transport via diffusion, no gene assigned. Rhea 29668, 29669; MetaNetX MNXR98641.
- Glycolate [extracellular space] + H+ [extracellular space] ⇌ Glycolate [cytosol] + H+ [cytosol]. Glycolate transport via proton symport, reversible, encoded by lctP [BSU03060] or lutP [BSU34190]. Rhea 29414, 29413; MetaNetX MNXR100334.
- O2 [extracellular space] ⇌ O2 [cytosol]. O2 transport  diffusion, no gene assigned. MetaNetX MNXR102090.
- Ammonium [extracellular space] ⇌ Ammonium [cytosol]. Ammonia reversible transport, encoded by amtB [BSU36510]. Rhea 28749, 28748; MetaNetX MNXR101950.
- H+ [extracellular space] + Phosphate [extracellular space] ⇌ H+ [cytosol] + Phosphate [cytosol]. Phosphate reversible transport via symport, encoded by pitB [BSU12840]. Rhea 29939, 29941; MetaNetX MNXR102872.